One subsystem of GCA_003697165.2 (dienerlab/2026_strain_course), a genome-scale metabolic model of an organism or community that the file does not name: 3 reactions and 1 gene.

1. N-Acetylneuraminate pyruvate-lyase (N-acetyl-D-mannosamine-forming), EC 4.1.3.3
   Neu5Ac <=> Pyruvate + N-Acetyl-D-mannosamine  (cytosol)
   Genes: CP033092_2_499

2. N-Acetylneuraminate pyruvate-lyase (N-acetyl-D-mannosamine-forming), EC 4.1.3.3
   5-acetamido-3,5-dideoxy-D-glycero-alpha-D-galacto-non-2-ulopyranosonate <=> Pyruvate + N-Acetyl-D-mannosamine  (cytosol)
   Genes: CP033092_2_499

3. N-Acetylneuraminate pyruvate-lyase (N-acetyl-D-mannosamine-forming), EC 4.1.3.3
   5-acetamido-3,5-dideoxy-D-glycero-beta-D-galacto-non-2-ulopyranosonate <=> Pyruvate + N-Acetyl-D-mannosamine  (cytosol)
   Genes: CP033092_2_499

Subsystem: N-acetylneuraminate and N-acetylmannosamine degradation II